csv_conversion (SystemsBioinformatics/cbmpy): Methionine Metabolism
Organism: an organism or community that the file does not name
6 reactions.
The model file names no subsystems; reactions are grouped by the subsystem or pathway that their identifiers have in BiGG, VMH, KEGG or MetaCyc, so a group may be only a fragment of its pathway.

1. cystathionine g-lyase, EC 4.4.1.1
   cysth_L + H2O -> 2-Oxobutanoate + L-Cysteine + Ammonium  (cytosol)

2. cystathionine b-lyase, EC 4.4.1.8
   cysth_L + H2O -> L-Homocysteine + Ammonium + Pyruvate  (cytosol)

3. homocysteine S-methyltransferase, EC 2.1.1, 2.1.1.10
   S-Adenosyl-L-methionine + L-Homocysteine -> S-Adenosyl-L-homocysteine + H+ + L-Methionine  (cytosol)

4. adenosylhomocysteine nucleosidase, EC 3.2.2.9
   S-Adenosyl-L-homocysteine + H2O -> Adenine + S-Ribosyl-L-homocysteine  (cytosol)

5. methionine adenosyltransferase, EC 2.5.1.6
   ATP C10H12N5O13P3 + H2O + L-Methionine -> S-Adenosyl-L-methionine + Phosphate + Diphosphate  (cytosol)

6. methionine synthase, EC 2.1.1.13
   5-Methyltetrahydrofolate + L-Homocysteine -> H+ + L-Methionine + 5,6,7,8-Tetrahydrofolate  (cytosol)